Geraniol degradation in Citrobacter rodentium (strain ICC168)
Subsystem of Path2Models BMID000000140746, a genome-scale metabolic model of Citrobacter rodentium (strain ICC168). It holds 4 reactions and 4 genes.
The model assigns no subsystems; reactions are grouped by the KEGG pathway of their KEGG reaction, so a group may be only a fragment of its pathway. Arrows are two-way because the pipeline did not curate directions.

- CoA + 5-methyl-3-oxo-4-hexenoyl-CoA ⇌ acetyl-CoA(4-) + 3-methylbut-2-enoyl-CoA in the intracellular. 3-methylcrotonyl-CoA:acetyl-CoA C-acyltransferase (EC 2.3.1.16), encoded by ROD_27461 or ROD_39101.
- CoA + 7-methyl-3-oxooct-6-enoyl-CoA OK ⇌ acetyl-CoA(4-) + 5-methylhex-4-enoyl-CoA in the intracellular. 7-methyl-3-oxo-6-octenoyl-CoA:acetyl-CoA C-acyltransferase (EC 2.3.1.-, 2.3.1.16), encoded by ROD_27461 or ROD_39101.
- H(+) + NADH(2-) + 5-methyl-3-oxo-4-hexenoyl-CoA ⇌ 3-hydroxy-5-methylhex-4-enoyl-CoA + NAD(+) in the intracellular. 3-hydroxy-5-methylhex-4-enoyl-CoA:NAD+ oxidoreductase (EC 1.1.1.35), encoded by ROD_27451 or ROD_39091.
- H2O + (2E)-5-methylhexa-2,4-dienoyl-CoA ⇌ 3-hydroxy-5-methylhex-4-enoyl-CoA in the intracellular. 3-hydroxy-5-methylhex-4-enoyl-CoA hydro-lyase (EC 4.2.1.-, 4.2.1.17), encoded by ROD_27451 or ROD_39091.